Citric acid cycle in Gordonibacter pamelaeae
Subsystem of Gordonibacter pamelaeae 7-10-1-bT, DSM 19378 (opencobra/cobratoolbox), a genome-scale metabolic model of Gordonibacter pamelaeae. It holds 11 reactions and 16 genes.

reaction | equation | compartment | EC | gene rule | PMID
ACONT: Aconitase | Citrate <-> Isocitrate | cytosol | 4.2.1.3 | 657308.3.peg.2468 | -
ACONTb: aconitase (half-reaction B, Isocitrate hydro-lyase) | cis-Aconitate + H2O <-> Isocitrate | cytosol | 4.2.1.3 | 657308.3.peg.2468 | -
ICDHy: Isocitrate Dehydrogenase (NADP) | Isocitrate + NADP+ -> 2-Oxoglutarate + CO2 + NADPH | cytosol | - | 657308.3.peg.2492 | -
OOR2r: 2-oxoglutarate synthase (rev) | CO2 + Reduced ferredoxin + Succinyl-CoA <-> 2-Oxoglutarate + CoA + Oxidized ferredoxin + H+ | cytosol | - | 657308.3.peg.2350 and 657308.3.peg.2351 and 657308.3.peg.2352 and 657308.3.peg.2353 | -
ACONTa: aconitase (half-reaction A, Citrate hydro-lyase) | Citrate <-> cis-Aconitate + H2O | cytosol | 4.2.1.3 | 657308.3.peg.2468 | -
MDH: Malate Dehydrogenase | (S)-malate(2-) + NAD+ <-> H+ + NADH + Oxaloacetate | cytosol | 1.1.1.299, 1.1.1.37 | 657308.3.peg.2578 | -
OAASr: Oxaloacetate synthase, reversible | Citrate + CoA + H+ <-> Acetyl-CoA + H2O + Oxaloacetate | cytosol | - | 657308.3.peg.785 | -
PC: pyruvate carboxylase | ATP + Bicarbonate + pyruvate -> ADP + H+ + Oxaloacetate + phosphate | cytosol | 6.4.1.1 | 657308.3.peg.343 | -
FRD7: fumarate reductase | Fumarate + Ubiquinol-8 -> Ubiquinone-8 + Succinate | cytosol | - | - | -
SUCD1: succinate dehydrogenase | FAD + Succinate <-> FADH2 + Fumarate | cytosol | 1.3.5.1 | (657308.3.peg.1156 and 657308.3.peg.1157) or 657308.3.peg.142 or 657308.3.peg.1960 or 657308.3.peg.2118 or 657308.3.peg.2222 or 657308.3.peg.641 | -
SUCDi: succinate dehydrogenase (irreversible) | Ubiquinone-8 + Succinate -> Fumarate + Ubiquinol-8 | cytosol | - | (657308.3.peg.1156 and 657308.3.peg.1157) or 657308.3.peg.142 or 657308.3.peg.1960 or 657308.3.peg.2118 or 657308.3.peg.2222 or 657308.3.peg.641 | -

Genes: 657308.3.peg.2468, 657308.3.peg.2492, 657308.3.peg.2578, 657308.3.peg.785, 657308.3.peg.2350, 657308.3.peg.2351, 657308.3.peg.2352, 657308.3.peg.2353, 657308.3.peg.343, 657308.3.peg.1156, 657308.3.peg.1157, 657308.3.peg.142, 657308.3.peg.1960, 657308.3.peg.2118, 657308.3.peg.2222, 657308.3.peg.641